Vitamin B2 metabolism in Helicobacter pylori NQ352
Subsystem of AGORA2 Helicobacter pylori NQ352, a genome-scale metabolic model of Helicobacter pylori NQ352, version 2.01. It holds 8 reactions and 8 genes.
Reactions are grouped by the subsystem they have in other AGORA2 strains.

1. 3,4-Dihydroxy-2-butanone-4-phosphate synthase, EC 4.1.99.12
   D-ribulose 5-phosphate(2-) -> 3,4-dihydroxy-2-butanone 4-phosphate + Formate + proton  (cytoplasm)
   Genes: (HPNQ352_RS06210 or HPNQ352_RS06220 or WP_000825072.1) and HPNQ352_RS06220

2. riboflavin synthase, EC 2.5.1.9
   4-(1-D-Ribitylamino)-5-aminouracil + 3,4-dihydroxy-2-butanone 4-phosphate -> 6,7-Dimethyl-8-(1-D-ribityl)lumazine + 2 Water + hydrogenphosphate  (cytoplasm)
   Genes: WP_001220017.1 or HPNQ352_RS02615

3. riboflavin synthase, EC 2.5.1.9
   2 6,7-Dimethyl-8-(1-D-ribityl)lumazine -> 4-(1-D-Ribitylamino)-5-aminouracil + Riboflavin  (cytoplasm)
   Genes: HPNQ352_RS02705

4. Riboflavin Kinase, EC 2.7.1.26
   ATP + Riboflavin -> ADP + FMN + proton  (cytoplasm)

5. FMN Adenylyltransferase, EC 2.7.7.2
   ATP + FMN + proton -> Flavin adenine dinucleotide oxidized + Diphosphate  (cytoplasm)

6. Ferroxidase, EC 1.16.3.1
   4 Fe2+ + 4 proton + O2 -> 4 Fe3+ + 2 Water  (cytoplasm)
   Genes: HPNQ352_RS01255

7. GTP cyclohydrolase II, EC 3.5.4.25
   GTP + 3 Water -> 2,5-Diamino-6-hydroxy-4-(5-phosphoribosylamino)-pyrimidine + Formate + 2 proton + Diphosphate  (cytoplasm)
   Genes: HPNQ352_RS06210 or HPNQ352_RS06220 or WP_000825072.1

8. GTP diphosphokinase, EC 2.7.6.5
   ATP + GTP -> AMP + Guanosine 3-diphosphate 5-triphosphate + proton  (cytoplasm)
   Genes: HPNQ352_RS06080